NeL1_transposed_filled_constrained (YahyaFarooqi/AntiGEM): Alanine and Aspartate Metabolism
Organism: Bacillus subtilis subsp. subtilis str. 168
4 reactions and 6 genes.
The model file names no subsystems; reactions are grouped by the subsystem or pathway that their identifiers have in BiGG, VMH, KEGG or MetaCyc, so a group may be only a fragment of its pathway.

1. Alanine racemase, EC 5.1.1.1
   L-Alanine ⇌ D-Alanine  (cytosol)
   Genes: alrA [BSU04640]
   Rhea 20252, 20251; KEGG R00401; MetaNetX MNXR95693

2. L-alanine transaminase, EC 2.6.1.2
   2-Oxoglutarate + L-Alanine ⇌ L-Glutamate + Pyruvate  (cytosol)
   Genes: yugH [BSU31400]
   Rhea 19453, 19455; KEGG R00258; MetaNetX MNXR95698

3. Aspartate transaminase, EC 2.6.1.1
   2-Oxoglutarate + L-Aspartate ⇌ L-Glutamate + Oxaloacetate  (cytosol)
   Genes: aspB [BSU22370]
   Rhea 21824, 21827; KEGG R00355; MetaNetX MNXR96079

4. Asparagine synthase (glutamine-hydrolysing), EC 6.3.5.4
   L-Aspartate + ATP + L-Glutamine + H2O → AMP + L-Asparagine + L-Glutamate + H+ + Diphosphate  (cytosol)
   Genes: asnB [BSU30540] or asnO [BSU10790] or asnH [BSU39920]
   Rhea 12231, 12229; KEGG R00578; MetaNetX MNXR96059